Tyrosine Biosynthesis (PW327556)

Organism: Helicobacter canadensis MIT 98-5491
Category: Metabolic
Propagated by homology from PW000806

Description:
Tyrosine is one of the amino acid used in protein synthesis. The tyrosine biosynthesis pathways is connected with the chorismate biosynthesis pathway. Chorismate biosynthesis produce the chorismate, which can further be converted to prephenate by T-protein. Combined with cofactor, NAD, prephenate has been further converted to 4-Hydroxyphenylpyruvic acid by T-protein with generated NADH and carbon dioxide. Tyrosine aminotransferase catalyzes 4-Hydroxyphenylpyruvic acid to tyrosine, and also converts glutamic acid to oxoglutaric acid. Tyrosine will be further catalyzed into various molecules such as 2-iminoacetate, p-Cresol, 5'Deoxyadenosine and L-Methionine; or it will be exported from cell via the lysine exporter.